Metabolic pathways - Atribacter laminatus (part 4 of 5)
KEGG pathway alam01100
Organism: Atribacter laminatus (Prokaryotes > Bacteria > Atribacterota > Atribacter)
The steps and any description are KEGG's general ones. This genome's genes are matched to them by orthology.

Further reactions
  Dethiobiotin <=> Biotin. Dethiobiotin + Sulfur donor + 2 S-Adenosyl-L-methionine + 2 e- + 2 H+ <=> Biotin + 2 L-Methionine + 2 5'-Deoxyadenosine (R01078, EC 2.8.1.6). Catalysed by biotin synthase: RT761_01804.
  Ammonia <=> L-Glutamine. ATP + L-Glutamate + Ammonia <=> ADP + Orthophosphate + L-Glutamine (R00253, EC 6.3.1.2). Catalysed by glutamine synthetase: glnA_1 (RT761_00184), glnA_2 (RT761_01492).
  L-Tyrosine <=> 3-(4-Hydroxyphenyl)pyruvate. L-Tyrosine + 2-Oxoglutarate <=> 3-(4-Hydroxyphenyl)pyruvate + L-Glutamate (R00734, EC 2.6.1.1, 2.6.1.9). Catalysed by aspartate aminotransferase: RT761_00878, aspC; histidinol-phosphate aminotransferase: hisC.
  L-Ribulose 5-phosphate <=> D-Xylulose 5-phosphate (R05850, EC 5.1.3.4). Catalysed by L-ribulose-5-phosphate 4-epimerase: ulaF (RT761_00672).
  UDP-N-acetyl-alpha-D-glucosamine <=> UDP-N-acetyl-2-amino-2-deoxy-D-glucuronate. UDP-N-acetyl-alpha-D-glucosamine + 2 NAD+ + H2O <=> UDP-N-acetyl-2-amino-2-deoxy-D-glucuronate + 2 NADH + 2 H+ (R00421, EC 1.1.1.136). Catalysed by UDP-N-acetyl-D-glucosamine dehydrogenase: wbpA (RT761_00506).
  UDP-2,3-diacetamido-2,3-dideoxy-alpha-D-glucuronate <=> UDP-2,3-diacetamido-2,3-dideoxy-alpha-D-mannuronate (R09600, EC 5.1.3.23). Catalysed by UDP-GlcNAc3NAcA epimerase: wbpI (RT761_00505).
  Decaprenol phosphate + UDP-N-acetyl-D-glucosamine <=> GlcNAc-pyrophosphoryldecaprenol. UDP-N-acetyl-D-glucosamine + Decaprenol phosphate <=> UMP + GlcNAc-pyrophosphoryldecaprenol (R12075, EC 2.7.8.35). Catalysed by UDP-GlcNAc:undecaprenyl-phosphate/decaprenyl-phosphate GlcNAc-1-phosphate transferase: tagO (RT761_02076).
  1D-myo-Inositol 3-phosphate <=> myo-Inositol. 1D-myo-Inositol 3-phosphate + H2O <=> myo-Inositol + Orthophosphate (R01187, EC 3.1.3.25). Catalysed by myo-inositol-1(or 4)-monophosphatase: suhB_1 (RT761_01330), suhB_2 (RT761_02349).
  1-Acyl-sn-glycerol 3-phosphate <=> Phosphatidate. Phosphatidate + CoA <=> 1-Acyl-sn-glycerol 3-phosphate + Acyl-CoA (R02241, EC 2.3.1.51). Catalysed by 1-acyl-sn-glycerol-3-phosphate acyltransferase: plsC (RT761_02633).
  (S)-1-Pyrroline-5-carboxylate <=> L-Proline. L-Proline + NAD+ <=> (S)-1-Pyrroline-5-carboxylate + NADH + H+ (R01248, EC 1.5.1.2). Catalysed by pyrroline-5-carboxylate reductase: proC.
  3-Phospho-D-glycerate <=> 3-Phosphonooxypyruvate. 3-Phospho-D-glycerate + NAD+ <=> 3-Phosphonooxypyruvate + NADH + H+ (R01513, EC 1.1.1.95). Catalysed by D-3-phosphoglycerate dehydrogenase / 2-oxoglutarate reductase: RT761_00304, RT761_01159.
  Chorismate <=> Prephenate (R01715, EC 5.4.99.5). Catalysed by chorismate mutase: aroH (RT761_02528).
  Phenylpyruvate <=> L-Phenylalanine. L-Phenylalanine + 2-Oxoglutarate <=> Phenylpyruvate + L-Glutamate (R00694, EC 2.6.1.1, 2.6.1.9). Catalysed by aspartate aminotransferase: RT761_00878, aspC; histidinol-phosphate aminotransferase: hisC.
  Succinate semialdehyde <=> Succinate. Succinate semialdehyde + NAD+ + H2O <=> Succinate + NADH + H+ (R00713, EC 1.2.1.16). Catalysed by succinate-semialdehyde dehydrogenase / glutarate-semialdehyde dehydrogenase: gabD.
  Succinate semialdehyde <=> Succinate. Succinate semialdehyde + NADP+ + H2O <=> Succinate + NADPH + H+ (R00714, EC 1.2.1.16, 1.2.1.79). Catalysed by succinate-semialdehyde dehydrogenase / glutarate-semialdehyde dehydrogenase: gabD.
  alpha-D-Glucose 6-phosphate <=> D-Glucose 1-phosphate. D-Glucose 1-phosphate <=> alpha-D-Glucose 6-phosphate (R00959, EC 5.4.2.2). Catalysed by phosphomannomutase / phosphoglucomutase: algC, glmM.
  Phosphatidate <=> CDP-diacylglycerol. CTP + Phosphatidate <=> Diphosphate + CDP-diacylglycerol (R01799, EC 2.7.7.41). Catalysed by phosphatidate cytidylyltransferase: cdsA (RT761_02515).
  L-Ornithine <=> D-Ornithine (R00672, EC 5.1.1.12). Catalysed by ornithine racemase: orr (RT761_02435).
  L-Ornithine <=> Putrescine. L-Ornithine <=> Putrescine + CO2 (R00670, EC 4.1.1.17). Catalysed by ornithine decarboxylase: ldc (RT761_00377).
  UDP-N-acetyl-alpha-D-glucosamine <=> UDP-N-acetyl-D-mannosamine (R00420, EC 5.1.3.14). Catalysed by UDP-N-acetylglucosamine 2-epimerase (non-hydrolysing): mnaA (RT761_02077).
  Hexadecanoic acid <=> Palmitoyl-CoA. ATP + Hexadecanoic acid + CoA <=> AMP + Palmitoyl-CoA + Diphosphate (R01280, EC 6.2.1.3). Catalysed by long-chain-fatty-acid---CoA ligase: lcfB (RT761_01322), fadD (RT761_01650).
  Ubiquinone + NADH + H+ => Ubiquinol + NAD+. Ubiquinone + NADH + H+ + 4 H+ <=> Ubiquinol + NAD+ + 4 H+ (R11945, EC 7.1.1.2). Catalysed by NADH-quinone oxidoreductase subunit E: hndA_2 (RT761_02741), hndA_3 (RT761_02745); NADH-quinone oxidoreductase subunit F: hndC_1 (RT761_01589), hndC_2 (RT761_02740), hndC_3 (RT761_02742); NADH-quinone oxidoreductase subunit G: hndD_1 (RT761_01590).
  D-Ribose 5-phosphate <=> 5-Phospho-alpha-D-ribose 1-diphosphate. ATP + D-Ribose 5-phosphate <=> AMP + 5-Phospho-alpha-D-ribose 1-diphosphate (R01049, EC 2.7.6.1). Catalysed by ribose-phosphate pyrophosphokinase: prs (RT761_00462).
  2-Oxoadipate <=> Glutaryl-CoA. 2-Oxoadipate + CoA + NAD+ <=> Glutaryl-CoA + CO2 + NADH + H+ (R01933, EC 1.2.1.-). Catalysed by dihydrolipoyl dehydrogenase: lpd.
  Malonyl-[acyl-carrier protein] + Hexadecanoyl-[acp] <=> 3-Oxostearoyl-[acp]. Hexadecanoyl-[acp] + Malonyl-[acyl-carrier protein] <=> 3-Oxostearoyl-[acp] + Acyl-carrier protein + CO2 (R07762, EC 2.3.1.179). Catalysed by 3-oxoacyl-[acyl-carrier-protein] synthase II: fabF.
  3-Oxostearoyl-[acp] <=> (3R)-3-Hydroxyoctadecanoyl-[acyl-carrier protein]. 3-Oxostearoyl-[acp] + NADPH + H+ <=> (3R)-3-Hydroxyoctadecanoyl-[acyl-carrier protein] + NADP+ (R07763, EC 1.1.1.100). Catalysed by 3-oxoacyl-[acyl-carrier protein] reductase: fabG_1, cpnA, fabG_2, fabG_3.
  (3R)-3-Hydroxyoctadecanoyl-[acyl-carrier protein] <=> (2E)-Octadecenoyl-[acp]. (3R)-3-Hydroxyoctadecanoyl-[acyl-carrier protein] <=> (2E)-Octadecenoyl-[acp] + H2O (R07764, EC 2.3.1.-, 4.2.1.-). Catalysed by 3-hydroxyacyl-[acyl-carrier-protein] dehydratase: fabZ.
  (2E)-Octadecenoyl-[acp] <=> Octadecanoyl-[acyl-carrier protein]. (2E)-Octadecenoyl-[acp] + NADH + H+ <=> Octadecanoyl-[acyl-carrier protein] + NAD+ (R07765, EC 1.3.1.9). Catalysed by enoyl-[acyl-carrier protein] reductase II: RT761_00085.
  Octanoic acid <=> [Lipoyl-carrier protein E2]-N6-octanoyl-L-lysine. ATP + Octanoic acid + Lipoyl-carrier protein E2 <=> [Lipoyl-carrier protein E2]-N6-octanoyl-L-lysine + AMP + Diphosphate (R12429, EC 6.3.1.20). Catalysed by lipoate---protein ligase: lplJ_1 (RT761_00059), lplJ_2 (RT761_01899).
  CoA <=> Acyl-carrier protein. CoA + Apo-[acyl-carrier protein] <=> Adenosine 3',5'-bisphosphate + Acyl-carrier protein (R01625, EC 2.7.8.7). Catalysed by holo-[acyl-carrier protein] synthase: acpS (RT761_02440).
  Pantetheine 4'-phosphate <=> Dephospho-CoA. Dephospho-CoA + H2O <=> Pantetheine 4'-phosphate + AMP (R03036, EC 3.6.1.9). Catalysed by nucleoside triphosphate diphosphatase: mazG (RT761_00457).
  Propanoyl-CoA <=> Propanoyl phosphate. Propanoyl-CoA + Orthophosphate <=> Propanoyl phosphate + CoA (R00921, EC 2.3.1.8). Catalysed by phosphate acetyltransferase: pta; putative phosphotransacetylase: pduL.
  L-Glutamate <=> L-Glutamine. L-Glutamine + H2O <=> L-Glutamate + Ammonia (R00256, EC 3.5.1.2, 6.3.5.5). Catalysed by carbamoyl-phosphate synthase large subunit: carB; carbamoyl-phosphate synthase small subunit: carA; phosphoribosylformylglycinamidine synthase subunit PurQ / glutaminase: purQ.
  L-Glutamate <=> D-Glutamate (R00260, EC 5.1.1.3). Catalysed by glutamate racemase: murI (RT761_02065).
  2-Oxoglutarate <=> L-Glutamate. 2 L-Glutamate + NADP+ <=> L-Glutamine + 2-Oxoglutarate + NADPH + H+ (R00114, EC 1.4.1.13). Catalysed by glutamate synthase (NADPH) small chain: gltD.
  2-Oxoglutarate <=> L-Glutamate. L-Glutamate + NAD+ + H2O <=> 2-Oxoglutarate + Ammonia + NADH + H+ (R00243, EC 1.4.1.3). Catalysed by glutamate dehydrogenase (NAD(P)+): gdhA_1, gdhA_2, gdhA_3.
  2-Hydroxy-3-oxopropanoate <=> 2-Dehydro-3-deoxy-D-glucarate. 2-Hydroxy-3-oxopropanoate + Pyruvate <=> 2-Dehydro-3-deoxy-D-glucarate (R03277, EC 4.1.2.20). Catalysed by 2-dehydro-3-deoxyglucarate aldolase: RT761_00252.
  (4R)-4-Hydroxy-2-oxoglutarate <=> L-erythro-4-Hydroxyglutamate. L-erythro-4-Hydroxyglutamate + 2-Oxoglutarate <=> (4R)-4-Hydroxy-2-oxoglutarate + L-Glutamate (R05052, EC 2.6.1.1). Catalysed by aspartate aminotransferase: RT761_00878, aspC.
  L-Serine + Glyoxylate <=> Glycine + Hydroxypyruvate. L-Serine + Pyruvate <=> Hydroxypyruvate + L-Alanine (R00585, EC 2.6.1.51). Catalysed by alanine-glyoxylate transaminase / serine-glyoxylate transaminase / serine-pyruvate transaminase: pucG.
  Hydroxypyruvate <=> 2-Hydroxy-3-oxopropanoate (R01394, EC 5.3.1.22). Catalysed by hydroxypyruvate isomerase: hyi (RT761_01751).
  Glycine <=> L-Threonine. L-Threonine <=> Glycine + Acetaldehyde (R00751, EC 4.1.2.48). Catalysed by threonine aldolase: ltaE (RT761_01277), ltaA (RT761_02128).
  Ammonia <=> Hydroxylamine. Ammonia + NAD+ + H2O <=> Hydroxylamine + NADH + H+ (R00143, EC 1.7.99.1). Catalysed by hydroxylamine reductase: hcp (RT761_00832).
  Acetyl phosphate <=> Acetate. Acetyl phosphate + H2O <=> Acetate + Orthophosphate (R00317, EC 3.6.1.7). Catalysed by acylphosphatase: acyP (RT761_02641).
  Pyruvate <=> (S)-Lactate. (S)-Lactate + NAD+ <=> Pyruvate + NADH + H+ (R00703, EC 1.1.1.27). Catalysed by L-lactate dehydrogenase: ldh (RT761_01681).
  L-Cysteate <=> 3-Sulfopyruvate. L-Cysteate + 2-Oxoglutarate <=> 3-Sulfopyruvate + L-Glutamate (R02433, EC 2.6.1.1). Catalysed by aspartate aminotransferase: RT761_00878, aspC.
  D-Alanine <=> D-Alanyl-D-alanine. ATP + 2 D-Alanine <=> ADP + Orthophosphate + D-Alanyl-D-alanine (R01150, EC 6.3.2.4). Catalysed by D-alanine-D-alanine ligase: ddl (RT761_00449), ddlA (RT761_00954), vanA (RT761_00992).
  3-Sulfinylpyruvate <=> 3-Sulfino-L-alanine. 3-Sulfino-L-alanine + 2-Oxoglutarate <=> 3-Sulfinylpyruvate + L-Glutamate (R02619, EC 2.6.1.1). Catalysed by aspartate aminotransferase: RT761_00878, aspC.
  L-Cysteine + [Enzyme]-cysteine <=> [Enzyme]-S-sulfanylcysteine. [Enzyme]-cysteine + L-Cysteine <=> [Enzyme]-S-sulfanylcysteine + L-Alanine (R07460, EC 2.8.1.7). Catalysed by cysteine desulfurase: nifS (RT761_00754).
  Pyruvate <=> (R)-Lactate. (R)-Lactate + 2 NAD+ + 2 Reduced ferredoxin <=> Pyruvate + 2 NADH + 2 Oxidized ferredoxin (R13049, EC 1.1.1.436). Catalysed by lactate dehydrogenase (NAD+,ferredoxin) subunit LctD: RT761_00853; lactate dehydrogenase (NAD+,ferredoxin) subunit LctC: carE_1 (RT761_00854); lactate dehydrogenase (NAD+,ferredoxin) subunit LctB: carD_1 (RT761_00855).
  Pyruvate <=> (S)-Lactate. (S)-Lactate + 2 NAD+ + 2 Reduced ferredoxin <=> Pyruvate + 2 NADH + 2 Oxidized ferredoxin (R13050, EC 1.1.1.436). Catalysed by lactate dehydrogenase (NAD+,ferredoxin) subunit LctD: RT761_00853; lactate dehydrogenase (NAD+,ferredoxin) subunit LctC: carE_1; lactate dehydrogenase (NAD+,ferredoxin) subunit LctB: carD_1.
  Mercaptopyruvate <=> L-Cysteine. L-Cysteine + 2-Oxoglutarate <=> Mercaptopyruvate + Glutamate (R00896, EC 2.6.1.1). Catalysed by aspartate aminotransferase: RT761_00878, aspC.
  Phosphoenolpyruvate <=> Pyruvate. Nucleoside triphosphate + Pyruvate <=> NDP + Phosphoenolpyruvate (R02320, EC 2.7.1.40). Catalysed by pyruvate kinase: pyk.
  Oxaloacetate <=> L-Aspartate. L-Aspartate + H2O + Oxygen <=> Oxaloacetate + Ammonia + Hydrogen peroxide (R00357, EC 1.4.3.16). Catalysed by L-aspartate oxidase: nadB.
  N,N-Dimethylglycine <=> Betaine. Betaine + Co(I) corrinoid protein <=> N,N-Dimethylglycine + Methyl-Co(III) corrinoid protein (R12787, EC 2.1.1.376). Catalysed by glycine betaine---corrinoid protein Co-methyltransferase: RT761_00980, RT761_01750.
  L-Threonine <=> L-Threonine O-3-phosphate. L-Threonine + ATP <=> L-Threonine O-3-phosphate + ADP (R06531, EC 2.7.1.177). Catalysed by L-threonine kinase: pduX (RT761_00796).
  L-Threonine O-3-phosphate <=> D-1-Aminopropan-2-ol O-phosphate. L-Threonine O-3-phosphate <=> D-1-Aminopropan-2-ol O-phosphate + CO2 (R06530, EC 4.1.1.81). Catalysed by threonine-phosphate decarboxylase: cobD_2 (RT761_00799).
  Glyoxylate <=> Glycolate. Glycolate + NAD+ <=> Glyoxylate + NADH + H+ (R00717, EC 1.1.1.26). Catalysed by glyoxylate reductase: RT761_01017.
  2-Oxoglutarate <=> Succinyl-CoA. 2-Oxoglutarate + CoA + NAD+ <=> Succinyl-CoA + CO2 + NADH + H+ (R08549, EC 1.2.1.105). Catalysed by dihydrolipoyl dehydrogenase: lpd.
  D-Glutamate <=> D-Glutamine. D-Glutamine + H2O <=> D-Glutamate + Ammonia (R01579, EC 3.5.1.2). Catalysed by phosphoribosylformylglycinamidine synthase subunit PurQ / glutaminase: purQ.
  2-Phenylacetamide <=> Phenylacetic acid. 2-Phenylacetamide + H2O <=> Phenylacetic acid + Ammonia (R02540, EC 3.5.1.4). Catalysed by amidase: RT761_01720.
  Mandelonitrile <=> Prunasin. Prunasin + H2O <=> Mandelonitrile + D-Glucose (R02558, EC 3.2.1.21). Catalysed by beta-glucosidase: bglA (RT761_02250).
  Prunasin <=> Amygdalin. Prunasin + D-Glucose <=> Amygdalin + H2O (R02985, EC 3.2.1.21). Catalysed by beta-glucosidase: bglA.
  Quercetin <=> Isoquercitrin. Isoquercitrin + H2O <=> Quercetin + beta-D-Glucose (R13065, EC 3.2.1.21). Catalysed by beta-glucosidase: bglA.
  D-Fructose 6-phosphate <=> D-Fructose 1,6-bisphosphate. Diphosphate + D-Fructose 6-phosphate <=> Orthophosphate + D-Fructose 1,6-bisphosphate (R00764, EC 2.7.1.90). Catalysed by ATP-dependent phosphofructokinase / diphosphate-dependent phosphofructokinase: pfp, pfkA2.
  D-Ribulose 5-phosphate <=> D-Ribulose. ATP + D-Ribulose <=> ADP + D-Ribulose 5-phosphate (R01526, EC 2.7.1.16, 2.7.1.47). Catalysed by D-ribulokinase: xylB_12 (RT761_00997); ribulokinase: xylB_14 (RT761_01310).
  GTP <=> GMP. GTP + H2O <=> GMP + Diphosphate (R00426, EC 3.6.1.9). Catalysed by nucleoside triphosphate diphosphatase: mazG.
  GTP <=> Guanosine 3'-diphosphate 5'-triphosphate. ATP + GTP <=> AMP + Guanosine 3'-diphosphate 5'-triphosphate (R00429, EC 2.7.6.5). Catalysed by GTP diphosphokinase / guanosine-3',5'-bis(diphosphate) 3'-diphosphatase: relA (RT761_01961).
  Guanosine 3',5'-bis(diphosphate) <=> GDP. Guanosine 3',5'-bis(diphosphate) + H2O <=> GDP + Diphosphate (R00336, EC 3.1.7.2). Catalysed by GTP diphosphokinase / guanosine-3',5'-bis(diphosphate) 3'-diphosphatase: relA.
  GDP <=> GTP. GTP + Pyruvate <=> GDP + Phosphoenolpyruvate (R00430, EC 2.7.1.40). Catalysed by pyruvate kinase: pyk.
  Guanine <=> GMP. GMP + Diphosphate <=> Guanine + 5-Phospho-alpha-D-ribose 1-diphosphate (R01229, EC 2.4.2.8). Catalysed by hypoxanthine phosphoribosyltransferase: hpt_1 (RT761_01997), hpt_2 (RT761_02774).
  Xanthine <=> Xanthosine 5'-phosphate. Xanthosine 5'-phosphate + Diphosphate <=> Xanthine + 5-Phospho-alpha-D-ribose 1-diphosphate (R02142, EC 2.4.2.8). Catalysed by hypoxanthine phosphoribosyltransferase: hpt_1, hpt_2.
  Xanthosine 5'-phosphate <=> Xanthosine. Xanthosine 5'-phosphate + H2O <=> Xanthosine + Orthophosphate (R02719, EC 3.1.3.5). Catalysed by 5'/3'-nucleotidase: surE; 5'-nucleotidase / UDP-sugar diphosphatase: RT761_01126.
  Xanthosine <=> Xanthine. Xanthosine + Orthophosphate <=> Xanthine + alpha-D-Ribose 1-phosphate (R02297, EC 2.4.2.1). Catalysed by purine-nucleoside phosphorylase: punA.
  dGTP <=> dGMP. dGTP + H2O <=> dGMP + Diphosphate (R01855, EC 3.6.1.-). Catalysed by XTP/dITP diphosphohydrolase: rdgB (RT761_00881).
  dGTP <=> Deoxyguanosine. dGTP + H2O <=> Deoxyguanosine + Triphosphate (R01856, EC 3.1.5.1). Catalysed by dGTPase: dgt (RT761_01606).
  Deoxyguanosine <=> dGMP. dGMP + H2O <=> Deoxyguanosine + Orthophosphate (R01968, EC 3.1.3.5). Catalysed by 5'/3'-nucleotidase: surE; 5'-nucleotidase / UDP-sugar diphosphatase: RT761_01126.
  Deoxyguanosine <=> Guanine. Deoxyguanosine + Orthophosphate <=> Guanine + 2-Deoxy-D-ribose 1-phosphate (R01969, EC 2.4.2.1). Catalysed by purine-nucleoside phosphorylase: punA.
  GTP <=> dGTP. GTP + Formate <=> dGTP + CO2 + H2O (R11633, EC 1.1.98.6). Catalysed by ribonucleoside-triphosphate reductase (formate): nrdD (RT761_00596).
  Tetrahydrofolate <=> Folinic acid. Folinic acid + L-Glutamate <=> Tetrahydrofolate + N-Formyl-L-glutamate (R03189, EC 2.1.2.5). Catalysed by glutamate formiminotransferase / 5-formyltetrahydrofolate cyclo-ligase: RT761_02637.
  Folinic acid <=> 5,10-Methenyltetrahydrofolate. ATP + Folinic acid + H+ <=> ADP + Orthophosphate + 5,10-Methenyltetrahydrofolate (R02301, EC 6.3.3.2). Catalysed by glutamate formiminotransferase / 5-formyltetrahydrofolate cyclo-ligase: RT761_02637.
  Tetrahydrofolate <=> 10-Formyltetrahydrofolate. L-Methionyl-tRNA + 10-Formyltetrahydrofolate <=> Tetrahydrofolate + N-Formylmethionyl-tRNA (R03940, EC 2.1.2.9). Catalysed by methionyl-tRNA formyltransferase: fmt (RT761_00098).
  Tetrahydrofolate <=> 5,10-Methenyltetrahydrofolate. 5'-Phosphoribosylglycinamide + 5,10-Methenyltetrahydrofolate + H2O <=> 5'-Phosphoribosyl-N-formylglycinamide + Tetrahydrofolate (R04326, EC 2.1.2.2). Catalysed by phosphoribosylglycinamide formyltransferase 1: purN.
  Adenosine <=> Adenine. Adenosine + Orthophosphate <=> Adenine + alpha-D-Ribose 1-phosphate (R01561, EC 2.4.2.1). Catalysed by purine-nucleoside phosphorylase: punA; purine-nucleoside/S-methyl-5'-thioadenosine phosphorylase / adenosine deaminase: yfiH.
  AMP <=> Adenine. AMP + Diphosphate <=> Adenine + 5-Phospho-alpha-D-ribose 1-diphosphate (R00190, EC 2.4.2.7). Catalysed by adenine phosphoribosyltransferase: apt (RT761_01960).
  ATP <=> AMP. ATP + H2O <=> AMP + Diphosphate (R00087, EC 3.6.1.9). Catalysed by nucleoside triphosphate diphosphatase: mazG.
  dATP <=> dADP. dATP + Pyruvate <=> dADP + Phosphoenolpyruvate (R01138, EC 2.7.1.40). Catalysed by pyruvate kinase: pyk.
  dADP <=> dAMP. ATP + dAMP <=> ADP + dADP (R01547, EC 2.7.4.3). Catalysed by adenylate kinase: adk.
  dAMP <=> Deoxyadenosine. dAMP + H2O <=> Deoxyadenosine + Orthophosphate (R02088, EC 3.1.3.5). Catalysed by 5'/3'-nucleotidase: surE; 5'-nucleotidase / UDP-sugar diphosphatase: RT761_01126.
  Deoxyadenosine <=> Adenine. Deoxyadenosine + Orthophosphate <=> Adenine + 2-Deoxy-D-ribose 1-phosphate (R02557, EC 2.4.2.1). Catalysed by purine-nucleoside phosphorylase: punA.
  ATP <=> dATP. ATP + Formate <=> dATP + CO2 + H2O (R11634, EC 1.1.98.6). Catalysed by ribonucleoside-triphosphate reductase (formate): nrdD.
  Cob(I)yrinate a,c diamide <=> Adenosyl cobyrinate a,c diamide. Cob(I)yrinate a,c diamide + ATP <=> Adenosyl cobyrinate a,c diamide + Triphosphate (R05220, EC 2.5.1.17). Catalysed by cob(I)alamin adenosyltransferase: cobO.
  1-(5'-Phosphoribosyl)-5-amino-4-imidazolecarboxamide <=> 5-Amino-4-imidazolecarboxyamide. 1-(5'-Phosphoribosyl)-5-amino-4-imidazolecarboxamide + Diphosphate <=> 5-Amino-4-imidazolecarboxyamide + 5-Phospho-alpha-D-ribose 1-diphosphate (R04378, EC 2.4.2.7). Catalysed by adenine phosphoribosyltransferase: apt.
  Hypoxanthine <=> Deoxyinosine. Deoxyinosine + Orthophosphate <=> Hypoxanthine + 2-Deoxy-D-ribose 1-phosphate (R02748, EC 2.4.2.1). Catalysed by purine-nucleoside phosphorylase: punA.
  IMP <=> Hypoxanthine. IMP + Diphosphate <=> Hypoxanthine + 5-Phospho-alpha-D-ribose 1-diphosphate (R01132, EC 2.4.2.8). Catalysed by hypoxanthine phosphoribosyltransferase: hpt_1, hpt_2.
  Dimethylallyl diphosphate <=> tRNA containing 6-isopentenyladenosine. Dimethylallyl diphosphate + tRNA adenine <=> Diphosphate + tRNA containing 6-isopentenyladenosine (R01122, EC 2.5.1.75). Catalysed by tRNA dimethylallyltransferase: miaA (RT761_02507).
  3-Methyl-2-oxobutanoic acid <=> [Dihydrolipoyllysine-residue (2-methylpropanoyl)transferase] S-(2-methylpropanoyl)dihydrolipoyllysine. 3-Methyl-2-oxobutanoic acid + Enzyme N6-(lipoyl)lysine <=> [Dihydrolipoyllysine-residue (2-methylpropanoyl)transferase] S-(2-methylpropanoyl)dihydrolipoyllysine + CO2 (R01701, EC 1.2.4.4). Catalysed by 2-oxoisovalerate dehydrogenase E1 component: acoA_2.
  2-Oxobutanoate <=> 2-(alpha-Hydroxypropyl)thiamine diphosphate. 2-Oxobutanoate + Thiamin diphosphate <=> 2-(alpha-Hydroxypropyl)thiamine diphosphate + CO2 (R10996, EC 1.2.4.4). Catalysed by 2-oxoisovalerate dehydrogenase E1 component: acoA_2.
  2-(alpha-Hydroxypropyl)thiamine diphosphate <=> Enzyme N6-(S-propyldihydrolipoyl)lysine. 2-(alpha-Hydroxypropyl)thiamine diphosphate + Enzyme N6-(lipoyl)lysine <=> Enzyme N6-(S-propyldihydrolipoyl)lysine + Thiamin diphosphate (R10997, EC 1.2.4.4). Catalysed by 2-oxoisovalerate dehydrogenase E1 component: acoA_2.
  (S)-3-Methyl-2-oxopentanoic acid <=> [Dihydrolipoyllysine-residue (2-methylpropanoyl)transferase] S-(2-methylbutanoyl)dihydrolipoyllysine. (S)-3-Methyl-2-oxopentanoic acid + Enzyme N6-(lipoyl)lysine <=> [Dihydrolipoyllysine-residue (2-methylpropanoyl)transferase] S-(2-methylbutanoyl)dihydrolipoyllysine + CO2 (R04225, EC 1.2.4.4). Catalysed by 2-oxoisovalerate dehydrogenase E1 component: acoA_2.
  alpha-D-Glucose <=> D-Fructose (R00878, EC 5.3.1.5). Catalysed by xylose isomerase: xylA_2 (RT761_00604), xylA_6 (RT761_02355).
  D-Fructose <=> D-Fructose 6-phosphate. ATP + D-Fructose <=> ADP + D-Fructose 6-phosphate (R00760, EC 2.7.1.4). Catalysed by fructokinase: scrK (RT761_00567).
  D-Fructose 1-phosphate <=> Glycerone phosphate. D-Fructose 1-phosphate <=> Glycerone phosphate + D-Glyceraldehyde (R02568, EC 4.1.2.13). Catalysed by fructose-bisphosphate aldolase, class II: fba_1, fbaA, gatY, fba_3; fructose-bisphosphate aldolase, class I: lsrF.
  beta-D-Glucose <=> beta-D-Glucose 6-phosphate. ATP + beta-D-Glucose <=> ADP + beta-D-Glucose 6-phosphate (R01600, EC 2.7.1.2). Catalysed by glucokinase: glkA, nagC_9.
  CTP <=> CMP. CTP + H2O <=> CMP + Diphosphate (R00515, EC 3.6.1.9). Catalysed by nucleoside triphosphate diphosphatase: mazG.
  CMP <=> Cytidine. CMP + H2O <=> Cytidine + Orthophosphate (R00511, EC 3.1.3.5). Catalysed by 5'/3'-nucleotidase: surE; 5'-nucleotidase / UDP-sugar diphosphatase: RT761_01126.
  CMP <=> Cytidine. ATP + Cytidine <=> ADP + CMP (R00513, EC 2.7.1.48). Catalysed by uridine kinase: thrZ_2 (RT761_00486).
  CMP <=> Cytidine. UTP + Cytidine <=> UDP + CMP (R00516). Catalysed by uridine kinase: thrZ_2.
  CMP <=> Cytidine. GTP + Cytidine <=> GDP + CMP (R00517, EC 2.7.1.48). Catalysed by uridine kinase: thrZ_2.
  CMP <=> Cytidine. dATP + Cytidine <=> dADP + CMP (R01548). Catalysed by uridine kinase: thrZ_2.
  CMP <=> Cytidine. dGTP + Cytidine <=> dGDP + CMP (R02091). Catalysed by uridine kinase: thrZ_2.
  CMP <=> Cytidine. dCTP + Cytidine <=> dCDP + CMP (R02371). Catalysed by uridine kinase: thrZ_2.
  CMP <=> Cytidine. dUTP + Cytidine <=> dUDP + CMP (R02372). Catalysed by uridine kinase: thrZ_2.
  CDP <=> CMP. ATP + CMP <=> ADP + CDP (R00512, EC 2.7.4.25). Catalysed by CMP/dCMP kinase: cmk_1 (RT761_02526).
  dUDP <=> dUMP. ATP + dUMP <=> ADP + dUDP (R02098, EC 2.7.4.9). Catalysed by dTMP kinase: tmk.
  dUMP <=> dCMP. dCMP + H2O <=> dUMP + Ammonia (R01663, EC 3.5.4.12). Catalysed by dCMP deaminase: tadA (RT761_02075).
  dUTP <=> UTP. UTP + Formate <=> dUTP + CO2 + H2O (R11635, EC 1.1.98.6). Catalysed by ribonucleoside-triphosphate reductase (formate): nrdD.
  CTP <=> dCTP. CTP + Formate <=> dCTP + CO2 + H2O (R11636, EC 1.1.98.6). Catalysed by ribonucleoside-triphosphate reductase (formate): nrdD.
  L-Serine <=> 5,10-Methylenetetrahydromethanopterin. L-Serine + 5,6,7,8-Tetrahydromethanopterin <=> 5,10-Methylenetetrahydromethanopterin + Glycine + H2O (R09099, EC 2.1.2.1). Catalysed by glycine hydroxymethyltransferase: glyA.
  Chitobiose <=> N-Acetyl-D-glucosamine. Chitobiose + H2O <=> 2 N-Acetyl-D-glucosamine (R00022, EC 3.2.1.52). Catalysed by beta-N-acetylhexosaminidase: nagZ_1 (RT761_01189), nagZ_2 (RT761_01444).
  Uroporphyrinogen I <=> Coproporphyrinogen I. Uroporphyrinogen I <=> Coproporphyrinogen I + 4 CO2 (R04972, EC 4.1.1.37). Catalysed by uroporphyrinogen decarboxylase: RT761_00323, hemE_3, RT761_01232, hemE_8, hemE_9, RT761_02039.
  Hydroxyproline <=> L-1-Pyrroline-3-hydroxy-5-carboxylate. Hydroxyproline + NAD+ <=> L-1-Pyrroline-3-hydroxy-5-carboxylate + NADH + H+ (R03291, EC 1.5.1.2). Catalysed by pyrroline-5-carboxylate reductase: proC.
  Hydroxyproline <=> L-1-Pyrroline-3-hydroxy-5-carboxylate. Hydroxyproline + NADP+ <=> L-1-Pyrroline-3-hydroxy-5-carboxylate + NADPH + H+ (R03293, EC 1.5.1.2). Catalysed by pyrroline-5-carboxylate reductase: proC.
  alpha-D-Ribose 1-phosphate <=> D-Ribose 5-phosphate (R01057, EC 5.4.2.2, 5.4.2.7). Catalysed by phosphopentomutase: deoB (RT761_02535); phosphomannomutase / phosphoglucomutase: algC, glmM.
  UMP <=> UTP. UTP + H2O <=> UMP + Diphosphate (R00662, EC 3.6.1.9). Catalysed by nucleoside triphosphate diphosphatase: mazG.
  UMP <=> Uridine. UMP + H2O <=> Uridine + Orthophosphate (R00963, EC 3.1.3.5). Catalysed by 5'/3'-nucleotidase: surE; 5'-nucleotidase / UDP-sugar diphosphatase: RT761_01126.
  UMP <=> Uridine. UTP + Uridine <=> UDP + UMP (R00967). Catalysed by uridine kinase: thrZ_2.
  UMP <=> Uridine. GTP + Uridine <=> GDP + UMP (R00968, EC 2.7.1.48). Catalysed by uridine kinase: thrZ_2.
  UMP <=> Uridine. ITP + Uridine <=> IDP + UMP (R00970). Catalysed by uridine kinase: thrZ_2.
  UMP <=> Uridine. dGTP + Uridine <=> dGDP + UMP (R01880). Catalysed by uridine kinase: thrZ_2.
  UMP <=> Uridine. dTTP + Uridine <=> dTDP + UMP (R02097). Catalysed by uridine kinase: thrZ_2.
  UMP <=> Uridine. dCTP + Uridine <=> dCDP + UMP (R02327). Catalysed by uridine kinase: thrZ_2.
  UMP <=> Uridine. dUTP + Uridine <=> dUDP + UMP (R02332). Catalysed by uridine kinase: thrZ_2.
  Thiamin diphosphate <=> Thiamin triphosphate. Thiamin diphosphate + ADP <=> Thiamin triphosphate + AMP (R11319, EC 2.7.4.3). Catalysed by adenylate kinase: adk.
  Inositol 1-phosphate <=> myo-Inositol. Inositol 1-phosphate + H2O <=> myo-Inositol + Orthophosphate (R01185, EC 3.1.3.25). Catalysed by myo-inositol-1(or 4)-monophosphatase: suhB_1, suhB_2.
  myo-Inositol <=> 2,4,6/3,5-Pentahydroxycyclohexanone. myo-Inositol + NAD+ <=> 2,4,6/3,5-Pentahydroxycyclohexanone + NADH + H+ (R01183, EC 1.1.1.18). Catalysed by myo-inositol 2-dehydrogenase / D-chiro-inositol 1-dehydrogenase: iolX_1 (RT761_00280).
  D-Tagaturonate <=> D-Fructuronate (R11624, EC 5.1.2.7). Catalysed by tagaturonate epimerase: RT761_01143.
  L-Aspartate 4-semialdehyde <=> L-Homocysteine. Hydrogen sulfide + L-Aspartate 4-semialdehyde + 2 Reduced ferredoxin + 2 H+ <=> L-Homocysteine + H2O + 2 Oxidized ferredoxin (R12505, EC 2.8.1.16). Catalysed by L-aspartate semialdehyde sulfurtransferase: RT761_01519; L-aspartate semialdehyde sulfurtransferase ferredoxin: ndhI (RT761_01520).
  meso-2,6-Diaminoheptanedioate <=> UDP-N-acetylmuramoyl-L-alanyl-gamma-D-glutamyl-meso-2,6-diaminopimelate. ATP + UDP-N-acetylmuramoyl-L-alanyl-D-glutamate + meso-2,6-Diaminoheptanedioate <=> ADP + Orthophosphate + UDP-N-acetylmuramoyl-L-alanyl-gamma-D-glutamyl-meso-2,6-diaminopimelate (R02788, EC 6.3.2.13). Catalysed by UDP-N-acetylmuramoyl-L-alanyl-D-glutamate--2,6-diaminopimelate ligase: murE (RT761_00122).
  UDP-N-acetylmuramoyl-L-alanyl-gamma-D-glutamyl-meso-2,6-diaminopimelate <=> UDP-N-acetylmuramoyl-L-alanyl-D-glutamyl-6-carboxy-L-lysyl-D-alanyl-D-alanine. ATP + UDP-N-acetylmuramoyl-L-alanyl-gamma-D-glutamyl-meso-2,6-diaminopimelate + D-Alanyl-D-alanine <=> ADP + Orthophosphate + UDP-N-acetylmuramoyl-L-alanyl-D-glutamyl-6-carboxy-L-lysyl-D-alanyl-D-alanine (R04617, EC 6.3.2.10). Catalysed by UDP-N-acetylmuramoyl-tripeptide--D-alanyl-D-alanine ligase: murF (RT761_00121).
  UDP-N-acetylmuramoyl-L-alanyl-D-glutamyl-6-carboxy-L-lysyl-D-alanyl-D-alanine <=> Undecaprenyl-diphospho-N-acetylmuramoyl-L-alanyl-D-glutamyl-meso-2,6-diaminopimeloyl-D-alanyl-D-alanine. UDP-N-acetylmuramoyl-L-alanyl-D-glutamyl-6-carboxy-L-lysyl-D-alanyl-D-alanine + di-trans,poly-cis-Undecaprenyl phosphate <=> UMP + Undecaprenyl-diphospho-N-acetylmuramoyl-L-alanyl-D-glutamyl-meso-2,6-diaminopimeloyl-D-alanyl-D-alanine (R05630, EC 2.7.8.13). Catalysed by phospho-N-acetylmuramoyl-pentapeptide-transferase: mraY (RT761_00120).
  Undecaprenyl-diphospho-N-acetylmuramoyl-L-alanyl-D-glutamyl-meso-2,6-diaminopimeloyl-D-alanyl-D-alanine <=> Undecaprenyl-diphospho-N-acetylmuramoyl-(N-acetylglucosamine)-L-alanyl-D-glutamyl-meso-2,6-diaminopimeloyl-D-alanyl-D-alanine. Undecaprenyl-diphospho-N-acetylmuramoyl-L-alanyl-D-glutamyl-meso-2,6-diaminopimeloyl-D-alanyl-D-alanine + UDP-N-acetyl-alpha-D-glucosamine <=> Undecaprenyl-diphospho-N-acetylmuramoyl-(N-acetylglucosamine)-L-alanyl-D-glutamyl-meso-2,6-diaminopimeloyl-D-alanyl-D-alanine + UDP (R05032, EC 2.4.1.227). Catalysed by UDP-N-acetylglucosamine--N-acetylmuramyl-(pentapeptide) pyrophosphoryl-undecaprenol N-acetylglucosamine transferase: murG (RT761_00117).
  UDP-glucose <=> D-Glucose 1-phosphate. UDP-glucose + H2O <=> UMP + D-Glucose 1-phosphate (R00287, EC 3.6.1.9). Catalysed by nucleoside triphosphate diphosphatase: mazG.
  D-Glucose + ADP-glucose <=> alpha,alpha-Trehalose. ADP-glucose + D-Glucose <=> alpha,alpha-Trehalose + ADP (R08946, EC 2.4.1.245). Catalysed by trehalose synthase: treT (RT761_01717).
  UDP-glucose <=> alpha,alpha'-Trehalose 6-phosphate. UDP-glucose + alpha-D-Glucose 6-phosphate <=> UDP + alpha,alpha'-Trehalose 6-phosphate (R02737, EC 2.4.1.15). Catalysed by trehalose 6-phosphate synthase/phosphatase: otsA (RT761_01716).
